One subsystem of Path2Models BMID000000142020, a genome-scale metabolic model of Taylorella equigenitalis (strain MCE9): 8 reactions and 10 genes.
The model assigns no subsystems; reactions are grouped by the KEGG pathway of their KEGG reaction, so a group may be only a fragment of its pathway. Arrows are two-way because the pipeline did not curate directions.

1. Acetyl-CoA:carbon-dioxide ligase (ADP-forming), EC 6.4.1.2
   H(+) + malonyl-CoA(5-) + ADP + phosphate ⇌ acetyl-CoA(4-) + ATP + bicarbonate  (intracellular)
   Genes: TEQUI_0408 or TEQUI_0409 or TEQUI_1087 or TEQUI_1199

2. (2S,3R)-3-Hydroxybutane-1,2,3-tricarboxylate hydro-lyase, EC 4.2.1.99
   (2S,3R)-3-hydroxybutane-1,2,3-tricarboxylate ⇌ (Z)-but-2-ene-1,2,3-tricarboxylate + H2O  (intracellular)
   Genes: TEQUI_1215

3. Propionyladenylate:CoA propionyltransferase, EC 6.2.1.1, 6.2.1.17
   H(+) + AMP + propionyl-CoA(4-) ⇌ CoA + propanoyl-AMP(1-)  (intracellular)
   Genes: TEQUI_1181

4. ATP:propanoate adenylyltransferase, EC 2.8.3.1, 6.2.1.1, 6.2.1.17
   H(+) + ATP + propionate ⇌ diphosphate(3-) + propanoyl-AMP(1-)  (intracellular)
   Genes: TEQUI_1181

5. Propanoyl-CoA:(acceptor) 2,3-oxidoreductase, EC 1.3.8.7, 1.3.99.3
   Electron-transferring flavoprotein + propionyl-CoA(4-) ⇌ a reduced electron-transfer flavoprotein + acryloyl-CoA(4-)  (intracellular)
   Genes: TEQUI_0592

6. beta-alanine:2-oxoglutarate aminotransferase, EC 2.6.1.19, 2.6.1.55
   3-oxopropanoate + L-glutamate ⇌ beta-alanine zwitterion + 2-oxoglutarate  (intracellular)
   Genes: MetaCyc_GHXS_21_MONOMER

7. Succinate:CoA ligase (ADP-forming), EC 6.2.1.4, 6.2.1.5
   ADP + phosphate + succinyl-CoA(5-) ⇌ CoA + succinate(2-) + ATP  (intracellular)
   Genes: TEQUI_1545 or TEQUI_1546

8. Succinate:CoA ligase (GDP-forming), EC 6.2.1.4
   H(+) + CoA + succinate(2-) + GTP ⇌ GDP(2-) + phosphate + succinyl-CoA(5-)  (intracellular)
   Genes: TEQUI_1545 or TEQUI_1546

Subsystem: Propanoate metabolism